Reactions with no subsystem in Homo sapiens (part 68 of 112)
Subsystem of Male whole body metabolic reconstruction, Harvey. (Digital-Metabolic-Twin-Centre/gpuGEM), a genome-scale metabolic model of Homo sapiens. It holds 29188 reactions and 1280 genes.

- Agland_h2o + Agland_pydx5p => Agland_pi + Agland_pydx in the cytosol. Agland_PYDXPP, encoded by PDXP.
- Agland_atp + Agland_pydxn => Agland_h + Agland_adp + Agland_pdx5p in the cytosol. Agland_PYDXNK, encoded by PDXK.
- Agland_h2o + Agland_pgp_hs => Agland_pi + Agland_pglyc_hs in the cytosol. Agland_PGPP_hs, encoded by PTPMT1.
- Agland_cdpdag_hs + Agland_pglyc_hs => Agland_h + Agland_cmp + Agland_clpn_hs in the cytosol. Agland_CLS_hs, encoded by CRLS1.
- Agland_h2o + Agland_pail345p_hs => Agland_pi + Agland_pail45p_hs in the cytosol. Agland_PI345P3P, encoded by PTEN.
- Agland_h2o + Agland_pail45p_hs => Agland_pi + Agland_pail4p_hs in the cytosol. Agland_PI45P5P, encoded by SYNJ1 or INPP5E or OCRL or SYNJ2 or SYNJ1 or OCRL or INPP5B.
- Agland_atp + Agland_pail4p_hs => Agland_h + Agland_adp + Agland_pail45p_hs in the cytosol. Agland_PI4P5K, encoded by PIKFYVE or PIP4K2B or PIKFYVE or PIP4K2C or PIP5K1A or PIP5K1C or PIP5K1B or PIP4K2B or PIP4K2A or PIKFYVE.
- Agland_h2o + Agland_pail45p_hs => Agland_h + Agland_dag_hs + Agland_mi145p in the cytosol. Agland_PI45PLC, encoded by PLCB1 or PLCG2 or PLCH2 or PLCD3 or PLCZ1 or PLCD4 or PLCB2 or PLCG1 or PLCE1 or PLCD1 or PLCB4 or PLCB3 or PLCG1 or PLCL1 or PLCB4 or PLCXD2 or PLCB1 or PLCH1.
- Agland_atp + Agland_mi145p => Agland_h + Agland_adp + Agland_mi1345p in the cytosol. Agland_MI145PK, encoded by ITPKA or ITPKC or ITPKB.
- Agland_h2o + Agland_pppi => Agland_h + Agland_pi + Agland_ppi in the cytosol. Agland_PPA2, no gene assigned.
- Agland_h2o + Agland_estrones => Agland_h + Agland_estrone + Agland_so4 in the cytosol. Agland_STS2, encoded by STS.
- Agland_paps + Agland_estrone => Agland_h + Agland_pap + Agland_estrones in the cytosol. Agland_ESTSULT, encoded by SULT1E1 or SULT1A1 or SULT1A1 or SULT1A1 or SULT1A1 or SULT1A1 or SULT1A3.
- Agland_h2o + Agland_pap => Agland_pi + Agland_amp in the cytosol. Agland_BPNT, encoded by BPNT1.
- Agland_h2o + Agland_thmtp => Agland_h + Agland_pi + Agland_thmpp in the cytosol. Agland_THMTP, encoded by THTPA.
- Agland_atp + Agland_thmpp => Agland_adp + Agland_thmtp in the cytosol. Agland_TMDPPK, no gene assigned.
- Agland_h2o + Agland_tre => 2 Agland_glc_D in the cytosol. Agland_TREH, encoded by PGGHG or TREH.
- Agland_glc_D + Agland_glygn3 => Agland_h2o + Agland_HC02136 in the cytosol. Agland_r1392, encoded by AGL.
- Agland_HC02136 => Agland_dxtrn in the cytosol. Agland_r1391, encoded by AGL.
- Agland_h2o + Agland_udpg => 2 Agland_h + Agland_g1p + Agland_ump in the cytosol. Agland_UDPGP, encoded by ENPP1 or ENPP3 or ENPP2.
- Agland_udpg + Agland_gal1p <=> Agland_udpgal + Agland_g1p in the cytosol. Agland_UGLT, encoded by GALT or GALT or GALT.
- Agland_udpg <=> Agland_udpgal in the cytosol. Agland_UDPG4E, encoded by GALE or GALE.
- Agland_udpgal + Agland_gd2_hs => Agland_h + Agland_udp + Agland_gd1b_hs in the cytosol. Agland_HMR_0843, encoded by B3GALT4 or B3GALT4.
- Agland_cmpacna + Agland_gd1b_hs => Agland_h + Agland_cmp + Agland_gt1b_hs in the cytosol. Agland_HMR_0844, encoded by ST3GAL1 or ST3GAL4 or ST3GAL2.
- Agland_cmpacna + Agland_gt1b_hs => Agland_h + Agland_cmp + Agland_gq1balpha_hs in the cytosol. Agland_HMR_0848, encoded by ST6GALNAC6.
- Agland_udpgal + Agland_acglcgalgluside_hs => Agland_h + Agland_udp + Agland_galacglcgalgluside_hs in the cytosol. Agland_HMR_0860, encoded by B3GALT2 or B3GALT1 or B3GALT5.
- Agland_galgluside_hs + Agland_udpgal => Agland_h + Agland_udp + Agland_thcrm_hs in the cytosol. Agland_A4GALTc, encoded by A4GALT.
- Agland_prostge2 <=> Agland_h2o + Agland_HC02205 in the cytosol. Agland_RE2069C, no gene assigned.
- Agland_HC02207 <=> Agland_HC02205 in the cytosol. Agland_RE3567C, no gene assigned.
- Agland_h2o + Agland_leuleu <=> 2 Agland_leu_L in the cytosol. Agland_LEULEULAPc, encoded by LAP3.
- Agland_h2o + Agland_pmtcoa => Agland_h + Agland_coa + Agland_hdca in the cytosol. Agland_HDCAc, no gene assigned.
- Agland_h2o + 2 Agland_atp + Agland_hco3 + Agland_gln_L => 2 Agland_h + 2 Agland_adp + Agland_pi + Agland_glu_L + Agland_cbp in the cytosol. Agland_CBPS, encoded by CPS1 or CPS1.
- Agland_h2o + Agland_atp + Agland_gln_L + Agland_utp => 2 Agland_h + Agland_adp + Agland_pi + Agland_glu_L + Agland_ctp in the cytosol. Agland_CTPS2, encoded by CTPS1 or CTPS2.
- Agland_h2o + Agland_atp => Agland_h + Agland_adp + Agland_pi in the cytosol. Agland_DM_atp_c_, no gene assigned.
- Agland_2pg <=> Agland_h2o + Agland_pep in the cytosol. Agland_ENO, encoded by ENO1 or ENO3 or ENO3 or ENO2.
- Agland_h2o + Agland_atp + Agland_gln_L + Agland_xmp => 2 Agland_h + Agland_glu_L + Agland_amp + Agland_ppi + Agland_gmp in the cytosol. Agland_GMPS2, encoded by GMPS.
- Agland_h2o + Agland_gtp => Agland_h + Agland_for + Agland_ahdt in the cytosol. Agland_GTPCI, encoded by GCH1.
- Agland_ahdt => Agland_pppi + Agland_6pthp in the cytosol. Agland_PTHPS, encoded by PTS.
- Agland_h2o + 4 Agland_ppbng => 4 Agland_nh4 + Agland_hmbil in the cytosol. Agland_HMBS, encoded by HMBS.
- Agland_hmbil => Agland_h2o + Agland_uppg3 in the cytosol. Agland_UPP3S, encoded by UROS.
- Agland_h2o + Agland_pser_L => Agland_pi + Agland_ser_L in the cytosol. Agland_PSP_L, encoded by PSPHP1 or PSPH.
- Agland_ser_L => Agland_h2o + Agland_2amac in the cytosol. Agland_SERHL, encoded by SDS.
- Agland_nadph + Agland_paps + Agland_2amac => Agland_nadp + Agland_pap + Agland_Lcyst in the cytosol. Agland_2AMACSULT, encoded by SULT1A3.
- Agland_h2o + Agland_gln_L + Agland_prpp => Agland_glu_L + Agland_ppi + Agland_pram in the cytosol. Agland_GLUPRT, encoded by PPAT.
- Agland_h2o + Agland_g3pc => Agland_h + Agland_chol + Agland_glyc3p in the cytosol. Agland_GPDDA1, no gene assigned.
- Agland_h2o + Agland_4izp => Agland_h + Agland_forglu in the cytosol. Agland_IZPN, encoded by AMDHD1.
- Agland_h2o + Agland_malt => 2 Agland_glc_D in the cytosol. Agland_MALT, encoded by MGAM.
- Agland_h2o + Agland_dcmp => Agland_pi + Agland_dcyt in the cytosol. Agland_NTD3, encoded by NT5C1B or NT5C or NT5C1B or GUCA1A or NT5C1A or NT5C3A or NT5E.
- Agland_atp + Agland_dcyt => Agland_h + Agland_adp + Agland_dcmp in the cytosol. Agland_r0377, encoded by DCK.
- Agland_h2o + Agland_nmn => Agland_pi + Agland_rnam in the cytosol. Agland_NTD5_a, no gene assigned.
- Agland_atp + Agland_rnam => Agland_h + Agland_adp + Agland_nmn in the cytosol. Agland_RNMK, encoded by NMRK1.
- Agland_h2o + Agland_urcan => Agland_4izp in the cytosol. Agland_URCN, encoded by UROC1.
- Agland_h2o + Agland_hxcoa => Agland_h + Agland_coa + Agland_caproic in the cytosol. Agland_CAPROICc, no gene assigned.
- Agland_h2o + Agland_M00127 => Agland_h + Agland_coa + Agland_elaid in the cytosol. Agland_HMR_0268, encoded by ACOT7 or ACOT2 or BAAT or ACOT4 or ACOT1 or ACOT6 or LOC344967.
- Agland_h2o + Agland_strdnccoa => Agland_h + Agland_coa + Agland_strdnc in the cytosol. Agland_HMR_0354, encoded by ACOT7 or ACOT2 or BAAT or ACOT4 or ACOT1 or ACOT6 or LOC344967.
- Agland_h2o + Agland_lnlccoa => Agland_h + Agland_coa + Agland_lnlc in the cytosol. Agland_HMR_0398, encoded by ACOT7 or ACOT2 or BAAT or ACOT4 or ACOT1 or ACOT6 or LOC344967.
- Agland_h2o + Agland_sphmyln_hs => Agland_h + Agland_crm_hs + Agland_cholp in the cytosol. Agland_HMR_0795, encoded by SMPD3 or SMPD2 or SMPD4 or SMPD1 or ENPP7.
- Agland_crm_hs + Agland_udpg => Agland_h + Agland_udp + Agland_gluside_hs in the cytosol. Agland_HMR_0761, encoded by UGCG.
- Agland_h2o + Agland_ga2_hs => Agland_galgluside_hs + Agland_acgal in the cytosol. Agland_HMR_0821, encoded by HEXB or HEXD or HEXA.
- Agland_galgluside_hs + Agland_udpacgal => Agland_h + Agland_udp + Agland_ga2_hs in the cytosol. Agland_HMR_0815, encoded by B4GALNT1.
- Agland_galgluside_hs + Agland_uacgam => Agland_h + Agland_udp + Agland_acglcgalgluside_hs in the cytosol. Agland_HMR_0859, encoded by B3GNT5.
- Agland_h2o + Agland_HC02203 <=> Agland_prostge2 in the cytosol. Agland_HMR_1321, encoded by RPP14 or SCARF2.
- Agland_h2o + Agland_o2 + Agland_sprm => Agland_bamppald + Agland_h2o2 + Agland_spmd in the cytosol. Agland_HMR_4078, no gene assigned.
- Agland_h2o + Agland_o2 + Agland_tyr_L => Agland_h2o2 + Agland_nh4 + Agland_34hpp in the cytosol. Agland_HMR_6770, encoded by IL4I1.
- Agland_h2o + Agland_M00673 => Agland_nh4 + Agland_pac in the cytosol. Agland_HMR_7756, encoded by FAAH2.
- Agland_h2o + Agland_g3pc => Agland_h + Agland_cholp + Agland_glyc in the cytosol. Agland_HMR_9805, encoded by ENPP6.
- Agland_h2o + Agland_formcoa => Agland_h + Agland_coa + Agland_for in the cytosol. Agland_FCOAH, no gene assigned.
- Agland_h2o + Agland_hLkynr => Agland_ala_L + Agland_3hanthrn in the cytosol. Agland_HKYNH, encoded by KYNU.
- Agland_h2o + Agland_nad + Agland_retinal => 2 Agland_h + Agland_nadh + Agland_retn in the cytosol. Agland_RADH, no gene assigned.
- Agland_retn <=> Agland_13_cis_retn in the cytosol. Agland_RAI3, encoded by GSTM1 or GSTM1.
- Agland_h2o + Agland_dheas => Agland_h + Agland_so4 + Agland_dhea in the cytosol. Agland_STS1, encoded by STS.
- Agland_paps + Agland_dhea => Agland_h + Agland_pap + Agland_dheas in the cytosol. Agland_DHEASULT, encoded by SULT1E1 or SULT2A1 or SULT1A3.
- Agland_nad + Agland_dhea => Agland_h + Agland_nadh + Agland_M01075 in the cytosol. Agland_HMR_1967, encoded by HSD3B1 or HSD3B2.
- Agland_thbpt4acam <=> Agland_h2o + Agland_CE2705 in the cytosol. Agland_RE0830C, no gene assigned.
- Agland_CE0955 <=> Agland_h2o + Agland_prostgi2 in the cytosol. Agland_HMR_1318, no gene assigned.
- Agland_o2 + Agland_thbpt + Agland_tyr_L => Agland_34dhphe + Agland_thbpt4acam in the cytosol. Agland_TYR3MO2, encoded by TH or TH or TH.
- Agland_o2 + Agland_thbpt + Agland_trp_L => Agland_h2o + Agland_5htrp + Agland_dhbpt in the cytosol. Agland_r0403, encoded by TPH1 or TPH2.
- Agland_nadph + Agland_fol => Agland_nadp + Agland_dhf in the cytosol. Agland_FOLR2, encoded by DHFR.
- Agland_retinal <=> Agland_retinal_11_cis in the cytosol. Agland_RAI1, no gene assigned.
- Agland_r5p <=> Agland_ru5p_D in the cytosol. Agland_RPI, encoded by RPIA.
- 2 Agland_ru5p_D <=> 2 Agland_xu5p_D in the cytosol. Agland_RPEc, encoded by RPE or RPE.
- Agland_xu5p_D + Agland_r5p <=> Agland_g3p + Agland_s7p in the cytosol. Agland_TKT1, encoded by TKT or TKTL2 or TKTL1.
- Agland_Rtotalcoa + Agland_mag_hs => Agland_coa + Agland_dag_hs in the cytosol. Agland_MOGAT, encoded by MOGAT1 or MOGAT2.
- Agland_o2 + Agland_hgentis => Agland_h + Agland_4mlacac in the cytosol. Agland_HGNTOR, encoded by HGD.
- Agland_4mlacac => Agland_4fumacac in the cytosol. Agland_MACACI, encoded by GSTZ1 or GSTZ1 or GSTZ1.
- Agland_o2 + Agland_trp_L => Agland_Lfmkynr in the cytosol. Agland_TRPO2, encoded by TDO2 or IDO2 or IDO1.
- Agland_o2 + 2 Agland_dopa => 2 Agland_h2o + 2 Agland_CE5276 in the cytosol. Agland_TYRDOPOX, encoded by TYR.
- Agland_CE5276 => Agland_h + Agland_CE5665 in the cytosol. Agland_DOPACCL, no gene assigned.
- Agland_o2 + Agland_phe_L => Agland_h2o + Agland_co2 + Agland_M00673 in the cytosol. Agland_HMR_7628, encoded by PRDX6 or EPX or PXDN or PXDNL or LPO.
- Agland_o2 + Agland_akg + Agland_tmlys => Agland_co2 + Agland_succ + Agland_3htmelys in the cytosol. Agland_TMLYSOX, encoded by TMLHE.
- Agland_atp + Agland_pnto_R => Agland_h + Agland_adp + Agland_4ppan in the cytosol. Agland_PNTK, encoded by PANK3 or PANK2 or PANK1 or PANK1 or PANK2 or PANK1 or PANK2 or PANK2 or PANK4.
- Agland_atp + Agland_cys_L + Agland_4ppan => Agland_h + Agland_amp + Agland_ppi + Agland_4ppcys in the cytosol. Agland_PPNCL3, encoded by PPCS.
- Agland_paps + Agland_trdrd => 2 Agland_h + Agland_pap + Agland_so3 + Agland_trdox in the cytosol. Agland_RE3009C, encoded by SULT1A3.
- Agland_ade + Agland_prpp => Agland_amp + Agland_ppi in the cytosol. Agland_ADPT, encoded by APRT.
- Agland_atp + Agland_sphgn => Agland_h + Agland_adp + Agland_sph1p in the cytosol. Agland_SLCBK1, encoded by SPHK2 or SPHK1.
- Agland_akg + Agland_hLkynr => Agland_glu_L + Agland_42A3HP24DB in the cytosol. Agland_3HKYNAKGAT, encoded by AADAT or KYAT1 or AADAT.
- Agland_atp + Agland_hco3 + Agland_accoa => Agland_h + Agland_adp + Agland_pi + Agland_malcoa in the cytosol. Agland_ACCOAC, encoded by ACACB.
- Agland_paps + Agland_dopa => Agland_h + Agland_pap + Agland_dopasf in the cytosol. Agland_DOPASULT, encoded by SULT1A2 or SULT1A1 or SULT1A2 or SULT1A3 or SULT1A1 or SULT1A3 or SULT1A1 or SULT1A1 or SULT1A3 or SULT1A1.
- Agland_uacgam <=> Agland_udpacgal in the cytosol. Agland_UAG4E, encoded by GALE or GALE.
- Agland_udpacgal + Agland_gm3_hs => Agland_h + Agland_udp + Agland_gm2_hs in the cytosol. Agland_HMR_0827, encoded by B4GALNT1.
- Agland_cmpacna + Agland_gm2_hs => Agland_h + Agland_cmp + Agland_gd2_hs in the cytosol. Agland_HMR_0851, encoded by ST8SIA1.
- Agland_atp => Agland_ppi + Agland_camp in the cytosol. Agland_ADNCYC, encoded by ADCY6 or ADCY10 or ADCY3 or ADCY6 or ADCY8 or ADCY2 or ADCY7 or ADCY1 or ADCY4 or ADCY9 or ADCY5.
- Agland_atp + Agland_pail34p_hs => Agland_h + Agland_adp + Agland_pail345p_hs in the cytosol. Agland_PI34P5K, encoded by PIP5K1A or PIP5K1C or PIP5K1B.
- Agland_atp + Agland_pail3p_hs => Agland_h + Agland_adp + Agland_pail34p_hs in the cytosol. Agland_PI3P4K, encoded by PI4K2A or PI4KA or PIP5K1A or PIP5K1C or PIP5K1B or PI4KB.
- Agland_atp + Agland_sphings => Agland_h + Agland_adp + Agland_sphs1p in the cytosol. Agland_SPHK21c, encoded by SPHK2 or SPHK1.
- Agland_sphs1p => Agland_ethamp + Agland_HC02228 in the cytosol. Agland_r0786, encoded by SGPL1.
- Agland_atp + Agland_xylu_D => Agland_h + Agland_adp + Agland_xu5p_D in the cytosol. Agland_XYLK, encoded by XYLB.
- Agland_atp + Agland_glcn => Agland_h + Agland_adp + Agland_6pgc in the cytosol. Agland_RE0124C, no gene assigned.
- Agland_atp + Agland_5dpmev => Agland_adp + Agland_pi + Agland_co2 + Agland_ipdp in the cytosol. Agland_DPMVDc, encoded by MVD.
- Agland_atp + Agland_mev_R => Agland_h + Agland_adp + Agland_5pmev in the cytosol. Agland_MEVK1c, encoded by MVK.
- Agland_atp + Agland_5pmev => Agland_adp + Agland_5dpmev in the cytosol. Agland_PMEVKc, encoded by PMVK.
- Agland_acgam <=> Agland_acmana in the cytosol. Agland_ACGAM2E, encoded by RENBP.
- Agland_man + Agland_itp => Agland_h + Agland_idp + Agland_man6p in the cytosol. Agland_r0360, encoded by HK1 or HK2 or HK3.
- Agland_man1p <=> Agland_man6p in the cytosol. Agland_PMANM, encoded by PMM1 or PGM2 or PMM2.
- Agland_h2o + Agland_sgalside_hs => Agland_h + Agland_galside_hs + Agland_so4 in the compartment l. Agland_ARSA, encoded by ARSA.
- Agland_h2o + Agland_galside_hs => Agland_crm_hs + Agland_gal in the compartment l. Agland_GALC, encoded by GALC.
- Agland_h2o + Agland_crm_hs => Agland_Rtotal + Agland_sphings in the compartment l. Agland_ASAH1, encoded by ASAH1 or ASAH1.
- Agland_h + Agland_udp + Agland_Tn_antigen => Agland_Ser_Thr + Agland_udpacgal in the compartment l. Agland_NAGA2ly, encoded by NAGA.
- Agland_h + Agland_acgbgbside_hs + Agland_udp => Agland_gbside_hs + Agland_udpacgal in the compartment l. Agland_NAGAlby, no gene assigned.
- Agland_h2o + Agland_hs_deg10 <=> Agland_h + Agland_so4 + Agland_hs_deg11 in the compartment l. Agland_S3TASE1ly, no gene assigned.
- Agland_h2o + Agland_hs_deg17 <=> Agland_h + Agland_so4 + Agland_hs_deg18 in the compartment l. Agland_S3TASE2ly, no gene assigned.
- Agland_h2o + Agland_hs_deg23 <=> Agland_h + Agland_so4 + Agland_hs_deg24 in the compartment l. Agland_S3TASE3ly, no gene assigned.
- Agland_h2o + Agland_cs_a <=> Agland_h + Agland_so4 + Agland_cs_a_deg1 in the compartment l. Agland_S4TASE1ly, encoded by ARSB or ARSB.
- Agland_h2o + Agland_cs_a_deg1 => Agland_acgal + Agland_cs_a_deg2 in the compartment l. Agland_NACHEX1ly, encoded by (HEXA and HEXB) or HEXA or HEXB.
- Agland_h2o + Agland_cs_a_deg2 => Agland_glcur + Agland_cs_a_deg3 in the compartment l. Agland_GLCAASE4ly, encoded by GUSB.
- Agland_h2o + Agland_cs_a_deg3 <=> Agland_h + Agland_so4 + Agland_cs_a_deg4 in the compartment l. Agland_S4TASE2ly, encoded by ARSB or ARSB.
- Agland_h2o + Agland_cs_a_deg4 => Agland_acgal + Agland_cs_a_deg5 in the compartment l. Agland_NACHEX2ly, encoded by (HEXA and HEXB) or HEXA or HEXB.
- 4 Agland_h2o + Agland_cs_a_deg5 => Agland_h + Agland_so4 + 2 Agland_gal + Agland_glcur + Agland_xyl_D in the compartment l. Agland_LINKDEG2ly, no gene assigned.
- Agland_h2o + Agland_cs_b <=> Agland_h + Agland_so4 + Agland_cs_b_deg1 in the compartment l. Agland_S4TASE3ly, encoded by ARSB or ARSB.
- Agland_h2o + Agland_cs_b_deg1 => Agland_acgal + Agland_cs_b_deg2 in the compartment l. Agland_NACHEX3ly, encoded by HEXA or (HEXA and HEXB).
- Agland_h2o + Agland_cs_b_deg2 => Agland_h + Agland_so4 + Agland_cs_b_deg3 in the compartment l. Agland_S2TASE3ly, encoded by IDS or IDS.
- Agland_h2o + Agland_cs_b_deg3 => Agland_cs_a_deg3 + Agland_idour in the compartment l. Agland_IDOAASE4ly, encoded by IDUA.
- Agland_h2o + Agland_cs_e <=> Agland_h + Agland_so4 + Agland_cs_e_deg1 in the compartment l. Agland_S4TASE4ly, encoded by ARSB or ARSB.
- Agland_h2o + Agland_cs_e_deg1 <=> Agland_h + Agland_so4 + Agland_cs_e_deg2 in the compartment l. Agland_S6TASE8ly, encoded by CTSA and GLB1 and GALNS and NEU1.
- Agland_h2o + Agland_cs_e_deg2 => Agland_acgal + Agland_cs_e_deg3 in the compartment l. Agland_NACHEX8ly, encoded by (HEXA and HEXB) or HEXA or HEXB.
- Agland_h2o + Agland_cs_e_deg3 => Agland_glcur + Agland_cs_e_deg4 in the compartment l. Agland_GLCAASE7ly, encoded by GUSB.
- Agland_h2o + Agland_cs_e_deg4 <=> Agland_h + Agland_so4 + Agland_cs_e_deg5 in the compartment l. Agland_S4TASE5ly, encoded by ARSB or ARSB.
- Agland_h2o + Agland_cs_e_deg5 <=> Agland_h + Agland_so4 + Agland_cs_e_deg6 in the compartment l. Agland_S6TASE9ly, encoded by CTSA and GLB1 and GALNS and NEU1.
- Agland_h2o + Agland_cs_e_deg6 => Agland_acgal + Agland_cs_e_deg7 in the compartment l. Agland_NACHEX9ly, encoded by (HEXA and HEXB) or HEXA or HEXB.
- 5 Agland_h2o + Agland_cs_e_deg7 => 2 Agland_h + 2 Agland_so4 + 2 Agland_gal + Agland_glcur + Agland_xyl_D in the compartment l. Agland_LINKDEG4ly, no gene assigned.
- Agland_h2o + Agland_hs <=> Agland_h + Agland_so4 + Agland_hs_deg1 in the compartment l. Agland_S6TASE1ly, encoded by GNS.
- Agland_h2o + Agland_hs_deg5 <=> Agland_h + Agland_so4 + Agland_hs_deg6 in the compartment l. Agland_S6TASE2ly, encoded by GNS.
- Agland_h2o + Agland_hs_deg11 <=> Agland_h + Agland_so4 + Agland_hs_deg12 in the compartment l. Agland_S6TASE3ly, encoded by GNS.
- Agland_h + Agland_udp + Agland_acgagbside_hs => Agland_gbside_hs + Agland_udpacgal in the compartment l. Agland_NAGAly, encoded by NAGA.
- Agland_h2o + Agland_hs_deg12 => Agland_h + Agland_so4 + Agland_hs_deg13 in the compartment l. Agland_HS3ly, encoded by SGSH.
- Agland_h2o + Agland_hs_deg6 => Agland_h + Agland_so4 + Agland_hs_deg7 in the compartment l. Agland_HS2ly, encoded by SGSH.
- Agland_h2o + Agland_hs_deg1 => Agland_h + Agland_so4 + Agland_hs_deg2 in the compartment l. Agland_HS1ly, encoded by SGSH.
- Agland_h2o + Agland_hs_deg24 => Agland_acgam + Agland_hs_deg25 in the compartment l. Agland_GLCNACASE5ly, encoded by NAGLU.
- 3 Agland_h2o + Agland_hs_deg25 => 2 Agland_gal + Agland_glcur + Agland_xyl_D in the compartment l. Agland_LINKDEG1ly, no gene assigned.
- Agland_h2o + Agland_hs_deg18 => Agland_h + Agland_so4 + Agland_hs_deg19 in the compartment l. Agland_HS4ly, encoded by SGSH.
- Agland_udpgal + Agland_gluside_hs => Agland_h + Agland_galgluside_hs + Agland_udp in the Golgi apparatus. Agland_B3GNT39g, encoded by B3GNT3.
- Agland_galgluside_hs + Agland_udpgal => Agland_h + Agland_thcrm_hs + Agland_udp in the Golgi apparatus. Agland_A4GALTg, encoded by A4GALT.
- Agland_h + Agland_udpglcur => Agland_co2 + Agland_udpxyl in the Golgi apparatus. Agland_UDPGLDCg, encoded by UXS1.
- Agland_thcrm_hs + Agland_udpacgal => Agland_h + Agland_udp + Agland_gbside_hs in the Golgi apparatus. Agland_B3GALT3g, encoded by B3GALNT1 or B3GALNT1 or B3GALNT1 or B3GALNT1.
- Agland_acgal + Agland_gbside_hs => Agland_acgbgbside_hs + Agland_h2o in the Golgi apparatus. Agland_B3GNT36g, encoded by B3GNT3.
- 4 Agland_h2o + 4 Agland_paps + Agland_hs_pre9 => 4 Agland_h + 4 Agland_ac + 4 Agland_pap + Agland_hs_pre10 in the Golgi apparatus. Agland_GLCNACDASg, encoded by NDST4 or NDST1 or NDST3 or NDST2.
- Agland_hs_pre10 => Agland_hs_pre11 in the Golgi apparatus. Agland_GLCAE2g, encoded by GLCE.
- 2 Agland_paps + Agland_hs_pre11 => 2 Agland_h + 2 Agland_pap + Agland_hs_pre12 in the Golgi apparatus. Agland_S2T4g, encoded by HS2ST1.
- 3 Agland_paps + Agland_hs_pre12 => 3 Agland_h + 3 Agland_pap + Agland_hs_pre13 in the Golgi apparatus. Agland_S6T25g, encoded by HS6ST3 or HS6ST1 or HS6ST2 or HS6ST2.
- Agland_paps + Agland_hs_pre13 => Agland_h + Agland_pap + Agland_hs_pre14 in the Golgi apparatus. Agland_S3T1g, encoded by HS3ST1 or HS3ST4 or HS3ST5.
- Agland_paps + Agland_hs_pre14 => Agland_h + Agland_pap + Agland_hs_pre15 in the Golgi apparatus. Agland_S3T2g, encoded by HS3ST2 or HS3ST4 or HS3ST5.
- Agland_paps + Agland_hs_pre15 => Agland_h + Agland_pap + Agland_hspg in the Golgi apparatus. Agland_S3T3g, encoded by HS3ST4 or HS3ST3A1 or HS3ST3B1 or HS3ST6.
- Agland_udp + Agland_h2o => Agland_h + Agland_pi + Agland_ump in the Golgi apparatus. Agland_NDP7g, encoded by ENTPD4.
- Agland_h2o + Agland_dhcrm_hs => Agland_Rtotal + Agland_sphgn in the Golgi apparatus. Agland_ACER22g, encoded by ACER2 or ACER3.
- Agland_udpacgal + Agland_gbside_hs => Agland_h + Agland_udp + Agland_acgagbside_hs in the Golgi apparatus. Agland_GBGT1, encoded by GBGT1.
- Agland_galgluside_hs + Agland_uacgam => Agland_h + Agland_udp + Agland_acglcgalgluside_hs in the Golgi apparatus. Agland_B3GNT51g, encoded by B3GNT5.
- Agland_udpgal + Agland_acglcgalgluside_hs => Agland_h + Agland_udp + Agland_galacglcgalgluside_hs in the Golgi apparatus. Agland_B3GALTg, no gene assigned.
- Agland_galacglcgalgluside_hs + Agland_cmpacna => Agland_h + Agland_cmp + Agland_acngalacglcgalgluside_hs in the Golgi apparatus. Agland_ST3GAL31g, encoded by ST3GAL3 or ST3GAL3 or ST3GAL3 or ST3GAL3 or ST3GAL3 or ST3GAL3 or ST3GAL3 or ST3GAL3 or ST3GAL3 or ST3GAL3 or ST3GAL3.
- Agland_gdpfuc + Agland_acngalacglcgalgluside_hs => Agland_h + Agland_gdp + Agland_fucacngalacglcgalgluside_hs in the Golgi apparatus. Agland_FUT32g, encoded by FUT3.
- Agland_udpgal + Agland_acglcgalgluside_hs => Agland_h + Agland_udp + Agland_gal14acglcgalgluside_hs in the Golgi apparatus. Agland_B3GNT310g, encoded by B3GNT3.
- Agland_uacgam + Agland_gal14acglcgalgluside_hs => Agland_h + Agland_udp + Agland_acglcgal14acglcgalgluside_hs in the Golgi apparatus. Agland_B3GNT11g, encoded by B3GNT2.
- Agland_udpgal + Agland_acglcgal14acglcgalgluside_hs => Agland_h + Agland_udp + Agland_galacglcgal14acglcgalgluside_hs in the Golgi apparatus. Agland_B3GNT312g, encoded by B3GNT3.
- Agland_uacgam + Agland_galacglcgal14acglcgalgluside_hs => Agland_h + Agland_udp + Agland_acglcgalacglcgal14acglcgalgluside_hs in the Golgi apparatus. Agland_GCNTg, encoded by GCNT2.
- Agland_udpgal + Agland_acglcgalacglcgal14acglcgalgluside_hs => Agland_h + Agland_udp + Agland_galacglcgalacglcgal14acglcgalgluside_hs in the Golgi apparatus. Agland_B3GNT314g, encoded by B3GNT3.
- Agland_galacglcgalacglcgal14acglcgalgluside_hs + 2 Agland_gdpfuc => 2 Agland_h + Agland_fucfucgalacglcgalacglcgal14acglcgalgluside_hs + 2 Agland_gdp in the Golgi apparatus. Agland_FUT18g, encoded by FUT1.
- 2 Agland_udpgal + Agland_fucfucgalacglcgalacglcgal14acglcgalgluside_hs => 2 Agland_h + 2 Agland_udp + Agland_galgalfucfucgalacglcgalacglcgal14acglcgalgluside_hs in the Golgi apparatus. Agland_ABO9g, encoded by ABO.
- Agland_galacglcgal14acglcgalgluside_hs + Agland_cmpacna => Agland_h + Agland_cmp + Agland_acngalacglcgal14acglcgalgluside_hs in the Golgi apparatus. Agland_ST3GAL62g, encoded by ST3GAL6.
- Agland_gal14acglcgalgluside_hs + Agland_cmpacna => Agland_h + Agland_cmp + Agland_acngal14acglcgalgluside_hs in the Golgi apparatus. Agland_ST3GAL61g, encoded by ST3GAL6.
- Agland_cmpacna + Agland_acngal14acglcgalgluside_hs => Agland_h + Agland_acnacngal14acglcgalgluside_hs + Agland_cmp in the Golgi apparatus. Agland_ST8SIA56g, encoded by ST8SIA5.
- Agland_atp + Agland_creat => Agland_h + Agland_adp + Agland_pcreat in the mitochondrion. Agland_CK, encoded by CKMT1B or CKMT2 or CKMT1A.
- Agland_amp + Agland_gtp <=> Agland_adp + Agland_gdp in the mitochondrion. Agland_ADK3m, encoded by AK3.
- Agland_atp + Agland_cmp <=> Agland_adp + Agland_cdp in the mitochondrion. Agland_CYTK1m, encoded by CMPK2.
- Agland_atp + Agland_cdp <=> Agland_adp + Agland_ctp in the mitochondrion. Agland_NDPK3m, encoded by NME4 or NME6.
- Agland_coa + Agland_atp + Agland_succ <=> Agland_adp + Agland_pi + Agland_succoa in the mitochondrion. Agland_SUCOASm, encoded by SUCLG1 and SUCLA2.
- Agland_atp + Agland_dump <=> Agland_adp + Agland_dudp in the mitochondrion. Agland_URIDK2m, encoded by DTYMK.
- Agland_atp + Agland_gdp <=> Agland_adp + Agland_gtp in the mitochondrion. Agland_NDPK1m, encoded by NME4 or NME6.
- Agland_atp + Agland_dudp <=> Agland_adp + Agland_dutp in the mitochondrion. Agland_NDPK6m, encoded by NME4 or NME6.
- Agland_atp + Agland_dcyt <=> Agland_h + Agland_adp + Agland_dcmp in the mitochondrion. Agland_DCK1m, no gene assigned.
- Agland_o2 + Agland_h + Agland_nadph + Agland_25hvitd3 => Agland_h2o + Agland_nadp + Agland_2425dhvitd3 in the mitochondrion. Agland_24_25VITD3Hm, encoded by CYP24A1.
- Agland_h2o + Agland_b2coa <=> Agland_3hbcoa_R in the mitochondrion. Agland_3HBCDm, encoded by ECHDC2.
- Agland_h2o + Agland_nad + Agland_coa + Agland_coucoa => Agland_h + Agland_nadh + Agland_4hbzcoa + Agland_accoa in the mitochondrion. Agland_4HBZCOAFm, no gene assigned.
- Agland_h2o + Agland_4hbzcoa => Agland_h + Agland_coa + Agland_4hbz in the mitochondrion. Agland_4HBZFm, no gene assigned.
- Agland_4hbz + Agland_decdp => Agland_3dphb + Agland_ppi in the mitochondrion. Agland_HBZOPT10m, encoded by COQ2.
- Agland_o2 + Agland_h + Agland_nadh + Agland_3dphb => Agland_h2o + Agland_nad + Agland_3dpdhb in the mitochondrion. Agland_3DPHBH1, no gene assigned.
- Agland_3dpdhb + Agland_amet => Agland_h + Agland_ahcys + Agland_3dpdhb_me in the mitochondrion. Agland_DHDPBMTm, encoded by COQ3.
- Agland_h + Agland_3dpdhb_me => Agland_co2 + Agland_2dp6mep in the mitochondrion. Agland_DPHMBDCm, no gene assigned.
- Agland_o2 + Agland_2dp6mep => Agland_h2o + Agland_2dp6mobq in the mitochondrion. Agland_COQ6m, encoded by COQ6 or COQ6.
- Agland_amet + Agland_2dp6mobq => Agland_h + Agland_ahcys + Agland_2dp6mobq_me in the mitochondrion. Agland_COQ5m, no gene assigned.
- Agland_o2 + Agland_h + Agland_nadph + Agland_2dp6mobq_me => Agland_h2o + Agland_nadp + Agland_2dpmhobq in the mitochondrion. Agland_COQ7m, encoded by COQ7.
- Agland_amet + Agland_2dpmhobq => Agland_h + Agland_ahcys + Agland_q10 in the mitochondrion. Agland_COQ3m, encoded by COQ3.
- Agland_h + Agland_acac => Agland_co2 + Agland_acetone in the mitochondrion. Agland_ADCim, no gene assigned.
- Agland_h + Agland_gly + Agland_lpam <=> Agland_co2 + Agland_alpam in the mitochondrion. Agland_GCC2am, encoded by AMT and DLD and GLDC and GCSH.
- Agland_thf + Agland_alpam => Agland_nh4 + Agland_mlthf + Agland_dhlam in the mitochondrion. Agland_GCC2bim, encoded by AMT and DLD and GLDC and GCSH.
- Agland_nad + Agland_dhlam <=> Agland_h + Agland_nadh + Agland_lpam in the mitochondrion. Agland_GCC2cm, encoded by AMT and DLD and GLDC and GCSH.
- Agland_h + Agland_gly + Agland_succoa => Agland_coa + Agland_co2 + Agland_5aop in the mitochondrion. Agland_ALASm, encoded by ALAS2 or GCAT or ALAS1 or ALAS1.
- Agland_h2o + Agland_co2 => Agland_h + Agland_hco3 in the mitochondrion. Agland_H2CO3Dm, encoded by CA5A or CA5B.
- Agland_h + Agland_arg_L => Agland_co2 + Agland_agm in the mitochondrion. Agland_ARGDCm, encoded by AZIN2.
- Agland_nadp + Agland_icit <=> Agland_nadph + Agland_akg + Agland_co2 in the mitochondrion. Agland_ICDHyrm, encoded by IDH2.
- Agland_akg + Agland_nad + Agland_coa => Agland_nadh + Agland_co2 + Agland_succoa in the mitochondrion. Agland_AKGDm, encoded by (OGDH and DLD and PDHX and DLST) or (OGDH and DLD and PDHX and DLST).
- Agland_nadh + Agland_co2 + Agland_nh4 + Agland_mlthf => Agland_nad + Agland_gly + Agland_thf in the mitochondrion. Agland_r0295, encoded by AMT.
- Agland_thf + Agland_ser_L <=> Agland_h2o + Agland_gly + Agland_mlthf in the mitochondrion. Agland_GHMT2rm, encoded by SHMT2 or SHMT1.
- Agland_h2o + Agland_nad + Agland_L2aadp6sa => 2 Agland_h + Agland_L2aadp + Agland_nadh in the mitochondrion. Agland_AASAD3m, no gene assigned.
- Agland_L2aadp + Agland_akg <=> Agland_2oxoadp + Agland_glu_L in the mitochondrion. Agland_r0450, encoded by AADAT.
- Agland_nad + Agland_2oxoadp + Agland_coa => Agland_nadh + Agland_co2 + Agland_glutcoa in the mitochondrion. Agland_2OXOADOXm, encoded by (OGDH and DLD and PDHX and DLST) or (OGDH and DLD and PDHX and DLST).
- Agland_h + Agland_glutcoa + Agland_fad => Agland_co2 + Agland_b2coa + Agland_fadh2 in the mitochondrion. Agland_GLUTCOADHm, encoded by GCDH or GCDH.
- Agland_fad + Agland_succ <=> Agland_fadh2 + Agland_fum in the mitochondrion. Agland_SUCD1m, encoded by SDHA and SDHD and SDHC and SDHB.
- Agland_fadh2 + Agland_q10 => Agland_fad + Agland_q10h2 in the mitochondrion. Agland_FADH2ETC, encoded by (ETFDH and ETFB and ETFA) or (ETFB and ETFA).
- Agland_fad + Agland_btcoa => Agland_b2coa + Agland_fadh2 in the mitochondrion. Agland_ACOAD1fm, encoded by ACAD10 or ACADSB or ACADS or ACADM or ACAD11 or ACAD8 or ACAD9.
- 7 Agland_h2o + 7 Agland_nad + 7 Agland_coa + 7 Agland_fad + Agland_pmtcoa => 7 Agland_h + 7 Agland_nadh + 8 Agland_accoa + 7 Agland_fadh2 in the mitochondrion. Agland_FAOXC160, encoded by ACADM or ACADS.
- 2 Agland_accoa => Agland_coa + Agland_aacoa in the mitochondrion. Agland_ACACT1rm, encoded by (HADHA and HADHB) or ACAT1.
- Agland_h2o + Agland_accoa + Agland_aacoa => Agland_h + Agland_coa + Agland_hmgcoa in the mitochondrion. Agland_HMGCOASim, encoded by HMGCS2.
- Agland_coa + Agland_pmtcrn <=> Agland_crn + Agland_pmtcoa in the mitochondrion. Agland_C160CPT2, encoded by CPT2 or CPT1A.
- Agland_coa + Agland_arachdcrn <=> Agland_crn + Agland_arachdcoa in the mitochondrion. Agland_C204CPT2, encoded by CPT2.
- Agland_o2 + Agland_arachdcoa => Agland_h2o2 + Agland_CE4795 in the mitochondrion. Agland_RE2985M, encoded by ACOX1.
- Agland_h + Agland_nadph + Agland_CE4795 => Agland_nadp + Agland_CE5116 in the mitochondrion. Agland_HMR_3446, encoded by DECR1 or DECR2.
- Agland_CE5116 => Agland_CE5114 in the mitochondrion. Agland_HMR_3447, encoded by ECH1 or ECI1 or ECI2.
- Agland_h2o + Agland_CE5114 => Agland_CE4791 in the mitochondrion. Agland_HMR_3449, encoded by HADHA or ECHS1.
- Agland_nad + Agland_CE4791 => Agland_h + Agland_nadh + Agland_CE4793 in the mitochondrion. Agland_HMR_3450, encoded by HSD17B10 or HADHA or HADH.
- Agland_coa + Agland_CE4793 => Agland_accoa + Agland_lnlncgcoa in the mitochondrion. Agland_HMR_3451, encoded by HADHA or HADHB or ACAA2.
- Agland_accoa + Agland_atp + Agland_hco3 => Agland_h + Agland_adp + Agland_pi + Agland_malcoa in the mitochondrion. Agland_ACCOACm, encoded by ACACB.
- Agland_nad + Agland_bhb <=> Agland_h + Agland_nadh + Agland_acac in the mitochondrion. Agland_BDHm, encoded by BDH1 or BDH1 or BDH1.
- Agland_acac + Agland_succoa => Agland_aacoa + Agland_succ in the mitochondrion. Agland_OCOAT1m, encoded by OXCT1 or OXCT2.
- Agland_coa + Agland_gtp + Agland_succ <=> Agland_pi + Agland_gdp + Agland_succoa in the mitochondrion. Agland_SUCOAS1m, encoded by SUCLG1 and SUCLG2.
- Agland_h2o + Agland_pail45p_hs <=> Agland_pi + Agland_CE5101 in the mitochondrion. Agland_RE1447M, encoded by OXSM.
- Agland_atp + Agland_CE5101 => Agland_h + Agland_adp + Agland_pail45p_hs in the mitochondrion. Agland_RE2972M, encoded by PI4KA or PI4KB.
- Agland_h + Agland_pa_hs + Agland_ctp => Agland_ppi + Agland_cdpdag_hs in the mitochondrion. Agland_CDSm, encoded by CDS1 or CDS2.
- Agland_cdpdag_hs + Agland_glyc3p => Agland_h + Agland_cmp + Agland_pgp_hs in the mitochondrion. Agland_HMR_0582, encoded by PGS1.
- Agland_h2o + Agland_nadp + Agland_glu_L <=> Agland_h + Agland_nadph + Agland_akg + Agland_nh4 in the mitochondrion. Agland_GLUDym, encoded by GLUD2 or GLUD1.
- Agland_akg + Agland_ala_B <=> Agland_glu_L + Agland_msa in the mitochondrion. Agland_APAT2rm, encoded by ABAT or ABAT.
- Agland_glu_L + Agland_5thf + Agland_atp => Agland_h + Agland_6thf + Agland_adp + Agland_pi in the mitochondrion. Agland_FPGS2m, encoded by FPGS.
- Agland_glu_L + Agland_6thf + Agland_atp => Agland_h + Agland_7thf + Agland_adp + Agland_pi in the mitochondrion. Agland_FPGS3m, encoded by FPGS.
- Agland_h + Agland_nadph + Agland_gthox => Agland_nadp + 2 Agland_gthrd in the mitochondrion. Agland_GTHOm, encoded by GSR.
- Agland_h2o2 + 2 Agland_gthrd => 2 Agland_h2o + Agland_gthox in the mitochondrion. Agland_GTHPm, encoded by PRDX3 or PRDX3 or GPX4 or GPX1.
- Agland_h2o + Agland_accoa + Agland_oaa => Agland_h + Agland_coa + Agland_cit in the mitochondrion. Agland_CSm, encoded by CS or CS.
- Agland_cit <=> Agland_icit in the mitochondrion. Agland_ACONTm, encoded by ACO2 or ACO1.
- Agland_nad + Agland_icit => Agland_akg + Agland_nadh + Agland_co2 in the mitochondrion. Agland_ICDHxm, encoded by (IDH3G and IDH3B and IDH3A) or (IDH3B and IDH3G and IDH3A) or (IDH3B and IDH3G and IDH3A) or (IDH3B and IDH3G and IDH3A) or (IDH3G and IDH3A and IDH3B) or (IDH3G and IDH3A and IDH3B).
- Agland_akg + Agland_orn <=> Agland_glu_L + Agland_glu5sa in the mitochondrion. Agland_ORNTArm, encoded by OAT.
- 4 Agland_glu_L + Agland_atp + Agland_thf => 3 Agland_h2o + Agland_h + Agland_5thf + Agland_adp + Agland_pi in the mitochondrion. Agland_FPGSm, encoded by FPGS.
- Agland_h2o + Agland_dutp => Agland_h + Agland_ppi + Agland_dump in the mitochondrion. Agland_DUTPDPm, encoded by DUT or ITPA.
- Agland_nad + Agland_3hmp <=> Agland_h + Agland_nadh + Agland_2mop in the mitochondrion. Agland_HIBDm, encoded by HIBADH.
- Agland_nad + Agland_coa + Agland_2mop => Agland_h + Agland_nadh + Agland_mmcoa_R in the mitochondrion. Agland_MMTSADm, no gene assigned.
- Agland_nad + Agland_lac_L <=> Agland_h + Agland_nadh + Agland_pyr in the mitochondrion. Agland_LDH_Lm, encoded by LDHA or LDHB or LDHD.
- Agland_h + Agland_malcoa => Agland_co2 + Agland_accoa in the mitochondrion. Agland_MCDm, encoded by MLYCD.
- Agland_nad + Agland_mal_L <=> Agland_h + Agland_nadh + Agland_oaa in the mitochondrion. Agland_MDHm, encoded by MDH2 or MDH1.
- 2 Agland_o2 + Agland_h + Agland_nadph + Agland_chsterol => 2 Agland_h2o + Agland_nadp + Agland_4mptnl + Agland_prgnlone in the mitochondrion. Agland_P45011A1m, encoded by CYP11A1.
- Agland_h2o + Agland_nad + Agland_coa + Agland_tmndnccoa => Agland_h + Agland_nadh + Agland_accoa + Agland_strdnccoa in the mitochondrion. Agland_FAOXC2051843m, encoded by ACADM or ACADS.
- Agland_11docrtstrn + Agland_o2 + Agland_h + Agland_nadph => Agland_h2o + Agland_nadp + Agland_crtstrn in the mitochondrion. Agland_P45011B11m, encoded by CYP11B1.
- 3 Agland_h2o + 3 Agland_nad + 3 Agland_coa + 3 Agland_fad + Agland_occoa => 3 Agland_h + 3 Agland_nadh + 4 Agland_accoa + 3 Agland_fadh2 in the mitochondrion. Agland_FAOXC80, encoded by ACADS or ACADM.
- Agland_11docrtsl + Agland_o2 + Agland_h + Agland_nadph => Agland_h2o + Agland_nadp + Agland_crtsl in the mitochondrion. Agland_P45011B12m, encoded by CYP11B1.
- Agland_h2o + Agland_fum <=> Agland_mal_L in the mitochondrion. Agland_FUMm, encoded by FH.
- Agland_nadp + Agland_mal_L => Agland_nadph + Agland_co2 + Agland_pyr in the mitochondrion. Agland_ME2m, encoded by ME2 or ME3.
- Agland_nadp + Agland_mlthf <=> Agland_nadph + Agland_methf in the mitochondrion. Agland_MTHFDm, encoded by MTHFD1L or MTHFD2 or MTHFD1.
- Agland_nad + Agland_mlthf <=> Agland_nadh + Agland_methf in the mitochondrion. Agland_MTHFD2m, encoded by MTHFD2.
- Agland_h2o + Agland_methf => Agland_h + Agland_5fthf in the mitochondrion. Agland_r0522, encoded by AMT.
- Agland_atp + Agland_5fthf => Agland_adp + Agland_pi + Agland_methf in the mitochondrion. Agland_r0523, encoded by MTHFS.
- Agland_h2o + Agland_methf <=> Agland_10fthf + Agland_h in the mitochondrion. Agland_MTHFCm, encoded by MTHFD1L or MTHFD2.
- Agland_11docrtstrn + 2 Agland_o2 + Agland_h + Agland_nadph => 2 Agland_h2o + Agland_nadp + Agland_aldstrn in the mitochondrion. Agland_P45011B21m, encoded by CYP11B2.
- Agland_h2o + Agland_gln_L => Agland_glu_L + Agland_nh4 in the mitochondrion. Agland_GLUNm, encoded by GLS or GLS2 or GLS2.
- Agland_akg + Agland_phe_L <=> Agland_glu_L + Agland_phpyr in the mitochondrion. Agland_PHETA1m, encoded by TAT or GOT2.
- Agland_akg + Agland_val_L <=> Agland_glu_L + Agland_3mob in the mitochondrion. Agland_VALTAm, encoded by BCAT2.
- Agland_nad + Agland_coa + Agland_3mob => Agland_nadh + Agland_co2 + Agland_ibcoa in the mitochondrion. Agland_OIVD2m, encoded by (DBT) and (BCKDHB and BCKDHA) and (DLD) or (DBT) and (DLD) and (BCKDHB and BCKDHA).
- Agland_ibcoa + Agland_q10 => Agland_2mp2coa + Agland_q10h2 in the mitochondrion. Agland_r0560, encoded by ACADS.
- Agland_h2o + Agland_2mp2coa => Agland_HC01223 in the mitochondrion. Agland_r0669, encoded by HADHA and EHHADH and ECHS1.
- Agland_h2o + Agland_HC01223 => Agland_h + Agland_coa + Agland_3hmp in the mitochondrion. Agland_r0779, encoded by HIBCH.
- Agland_coa + Agland_atp + Agland_T4hcinnm => Agland_coucoa + Agland_amp + Agland_ppi in the mitochondrion. Agland_COUCOAFm, no gene assigned.
- Agland_h2o + Agland_amp => Agland_pi + Agland_adn in the mitochondrion. Agland_r0047, encoded by NT5C2 or NT5C1A or NT5C3A or NT5C or NT5E or NT5C1B or NT5M or NT5C1B-RDH14.
- Agland_atp + Agland_adn => Agland_h + Agland_adp + Agland_amp in the mitochondrion. Agland_ADNK1m, no gene assigned.
- Agland_o2 + Agland_h + Agland_nadph + Agland_chsterol => Agland_h2o + Agland_nadp + Agland_xol27oh in the mitochondrion. Agland_P45027A1m, encoded by CYP27A1.